# Metabolic pathways - Gemmata sp. SH-PL17 (part 4 of 7)
KEGG pathway ges01100
Organism: Gemmata sp. SH-PL17 (Prokaryotes > Bacteria > Planctomycetota > Gemmata)
Projected from a reference pathway through KEGG orthologs, so not all of it need apply to this organism.

## NAD biosynthesis, tryptophan => quinolinate => NAD (module M00912, partly present)
3. L-Kynurenine <=> 3-Hydroxy-L-kynurenine. L-Kynurenine + Oxygen + NADPH + H+ <=> 3-Hydroxy-L-kynurenine + NADP+ + H2O (R01960, EC 1.14.13.9). Catalysed by kynurenine 3-monooxygenase: kmo (VT84_05935).
4. 3-Hydroxy-L-kynurenine <=> 3-Hydroxyanthranilate. 3-Hydroxy-L-kynurenine + H2O <=> 3-Hydroxyanthranilate + L-Alanine (R02668, EC 3.7.1.3). Catalysed by kynureninase: kynU (VT84_05930).
5. 3-Hydroxyanthranilate <=> 2-Amino-3-carboxymuconate semialdehyde. 3-Hydroxyanthranilate + Oxygen <=> 2-Amino-3-carboxymuconate semialdehyde (R02665, EC 1.13.11.6). Catalysed by 3-hydroxyanthranilate 3,4-dioxygenase: nbaC (VT84_05915).
6. 2-Amino-3-carboxymuconate semialdehyde <=> Quinolinate. Quinolinate + H2O <=> 2-Amino-3-carboxymuconate semialdehyde (R04293). Non-enzymatic.
7. Quinolinate <=> Nicotinate D-ribonucleotide. Reaction R03348 (nadC), as in step 3 of module M00115.
8. Nicotinate D-ribonucleotide <=> Deamino-NAD+. Reaction R03005 (nadD), as in step 4 of module M00115.
9. Deamino-NAD+ <=> NAD+. Reaction R00257 (nadE), as in step 5 of module M00115.

## Formaldehyde assimilation, serine pathway (module M00346, partly present)
1. Glycine <=> L-Serine. 5,10-Methylenetetrahydrofolate + Glycine + H2O <=> Tetrahydrofolate + L-Serine (R00945, EC 2.1.2.1). Catalysed by glycine hydroxymethyltransferase: glyA (VT84_26920).
2. L-Serine <=> Hydroxypyruvate. L-Serine + Glyoxylate <=> Hydroxypyruvate + Glycine (R00588, EC 2.6.1.45). Catalysed by alanine-glyoxylate transaminase / serine-glyoxylate transaminase / serine-pyruvate transaminase: pucG (VT84_16000).
3. Hydroxypyruvate <=> D-Glycerate. D-Glycerate + NAD+ <=> Hydroxypyruvate + NADH + H+ (R01388, EC 1.1.1.26). Catalysed by glyoxylate reductase: ghrB (VT84_00170).
4. D-Glycerate <=> 2-Phospho-D-glycerate. D-Glycerate + ATP <=> 2-Phospho-D-glycerate + ADP (R08572, EC 2.7.1.165). Catalysed by glycerate 2-kinase: ttuD (VT84_10365).
5. 2-Phospho-D-glycerate <=> Phosphoenolpyruvate. Reaction R00658 (eno), as in step 5 of module M00002.
6. Phosphoenolpyruvate <=> Oxaloacetate. Reaction R00345. No gene is listed for this step.
7. Oxaloacetate <=> (S)-Malate. Reaction R00342 (mdh), as in step 10 of module M00009.
8. (S)-Malate <=> L-Malyl-CoA. Reaction R01256. No gene is listed for this step.
9. L-Malyl-CoA <=> Glyoxylate. Reaction R00473. No gene is listed for this step.
10. Glyoxylate <=> Glycine. Reaction R00588 (pucG), as in step 2 of module M00346.

## De novo pyrimidine biosynthesis, glutamine (+ PRPP) => UMP (module M00051, partly present)
1. L-Glutamine <=> Carbamoyl phosphate. Reaction R00575 (carB, carA), as in step 2 of module M00978.
2. Carbamoyl phosphate <=> N-Carbamoyl-L-aspartate. Carbamoyl phosphate + L-Aspartate <=> Orthophosphate + N-Carbamoyl-L-aspartate (R01397, EC 2.1.3.2). Catalysed by aspartate carbamoyltransferase catalytic subunit: pyrB (VT84_05675).
3. N-Carbamoyl-L-aspartate <=> (S)-Dihydroorotate. (S)-Dihydroorotate + H2O <=> N-Carbamoyl-L-aspartate (R01993, EC 3.5.2.3). Catalysed by dihydroorotase: pyrC (VT84_05660).
4. (S)-Dihydroorotate <=> Orotate. (S)-Dihydroorotate + NAD+ <=> Orotate + H+ + NADH (R01869, EC 1.3.1.14). Catalysed by dihydroorotate dehydrogenase electron transfer subunit: pyrK (VT84_16315); dihydroorotate dehydrogenase (NAD+) catalytic subunit: pyrD (VT84_34640).
5. Orotate + 5-Phospho-alpha-D-ribose 1-diphosphate <=> Orotidine 5'-phosphate. Orotidine 5'-phosphate + Diphosphate <=> Orotate + 5-Phospho-alpha-D-ribose 1-diphosphate (R01870, EC 2.4.2.10). Catalysed by orotate phosphoribosyltransferase: pyrE (VT84_01970).
6. Orotidine 5'-phosphate <=> UMP. Orotidine 5'-phosphate <=> UMP + CO2 (R00965, EC 4.1.1.23). Catalysed by orotidine-5'-phosphate decarboxylase: VT84_00735.

## Tryptophan metabolism, tryptophan => kynurenine => 2-aminomuconate (module M00038, partly present)
1. L-Tryptophan <=> L-Formylkynurenine. Reaction R00678 (kynA), as in step 1 of module M00912.
2. L-Formylkynurenine <=> L-Kynurenine. Reaction R01959. No gene is listed for this step.
3. L-Kynurenine <=> 3-Hydroxy-L-kynurenine. Reaction R01960 (kmo), as in step 3 of module M00912.
4. 3-Hydroxy-L-kynurenine <=> 3-Hydroxyanthranilate. Reaction R02668 (kynU), as in step 4 of module M00912.
5. 3-Hydroxyanthranilate <=> 2-Amino-3-carboxymuconate semialdehyde. Reaction R02665 (nbaC), as in step 5 of module M00912.
6. 2-Amino-3-carboxymuconate semialdehyde <=> 2-Aminomuconate semialdehyde. 2-Amino-3-carboxymuconate semialdehyde <=> 2-Aminomuconate semialdehyde + CO2 (R04323, EC 4.1.1.45). Catalysed by aminocarboxymuconate-semialdehyde decarboxylase: VT84_05920.
7. 2-Aminomuconate semialdehyde <=> 2-Aminomuconate. 2-Aminomuconate semialdehyde + NAD+ + H2O <=> 2-Aminomuconate + H+ + NADH (R03889, EC 1.2.1.32). Catalysed by aminomuconate-semialdehyde/2-hydroxymuconate-6-semialdehyde dehydrogenase: amnC (VT84_03880).

## Methionine biosynthesis, aspartate => homoserine => methionine (module M00017, partly present)
1. L-Aspartate <=> 4-Phospho-L-aspartate. Reaction R00480 (lysC), as in step 1 of module M00527.
2. 4-Phospho-L-aspartate <=> L-Aspartate 4-semialdehyde. Reaction R02291 (asd2), as in step 2 of module M00527.
3. L-Aspartate 4-semialdehyde <=> L-Homoserine. L-Homoserine + NAD+ <=> L-Aspartate 4-semialdehyde + NADH + H+ (R01773, EC 1.1.1.3). Catalysed by homoserine dehydrogenase: hom (VT84_35840). Alternatively: L-Homoserine + NADP+ <=> L-Aspartate 4-semialdehyde + NADPH + H+ (R01775, EC 1.1.1.3). Catalysed by homoserine dehydrogenase: hom.
4. L-Homoserine <=> O-Succinyl-L-homoserine. Reaction R01777. No gene is listed for this step.
5. O-Succinyl-L-homoserine <=> L-Cystathionine. Reaction R03260. No gene is listed for this step.
6. From the product of step 3: L-Homoserine <=> O-Phospho-L-homoserine. Reaction R01771. No gene is listed for this step.
7. O-Phospho-L-homoserine <=> L-Cystathionine. Reaction R13363. No gene is listed for this step.
8. L-Cystathionine <=> L-Homocysteine. Reaction R01286. No gene is listed for this step.
9. L-Homocysteine <=> L-Methionine. 5-Methyltetrahydrofolate + L-Homocysteine <=> Tetrahydrofolate + L-Methionine (R00946, EC 2.1.1.13). Catalysed by 5-methyltetrahydrofolate--homocysteine methyltransferase: metH_2 (VT84_01300).

## Pyrimidine deoxyribonucleotide biosynthesis, UDP => dTTP (module M00938, partly present)
1. UDP <=> dUDP. Reaction R02018 (nrdJ, nrdA, nrdB), as in step 7 of module M00053.
2. dUDP <=> dUTP. Reaction R02331 (ndk), as in step 8 of module M00053.
3. dUTP <=> dUMP. Reaction R02100. No gene is listed for this step.
4. dUMP <=> dTMP. 5,10-Methylenetetrahydrofolate + dUMP + NADPH + H+ <=> Tetrahydrofolate + dTMP + NADP+ (R06613, EC 2.1.1.148). Catalysed by thymidylate synthase (FAD): thyX (VT84_39070).
5. dTMP <=> dTDP. ATP + dTMP <=> ADP + dTDP (R02094, EC 2.7.4.9). Catalysed by dTMP kinase: tmk (VT84_22625).
6. dTDP <=> dTTP. ATP + dTDP <=> ADP + dTTP (R02093, EC 2.7.4.6). Catalysed by nucleoside-diphosphate kinase: ndk.

## Methanofuran biosynthesis (module M00935, partly present)
1. D-Glyceraldehyde 3-phosphate <=> (5-Formylfuran-3-yl)methyl phosphate. (5-Formylfuran-3-yl)methyl phosphate + Orthophosphate + 2 H2O <=> 2 D-Glyceraldehyde 3-phosphate (R10935, EC 4.2.3.153). Catalysed by (5-formylfuran-3-yl)methyl phosphate synthase: VT84_08320.
2. (5-Formylfuran-3-yl)methyl phosphate <=> [5-(Aminomethyl)furan-3-yl]methyl phosphate. Reaction R11038. No gene is listed for this step.
3. [5-(Aminomethyl)furan-3-yl]methyl phosphate <=> [5-(Aminomethyl)furan-3-yl]methyl diphosphate. [5-(Aminomethyl)furan-3-yl]methyl phosphate + ATP <=> [5-(Aminomethyl)furan-3-yl]methyl diphosphate + ADP (R11039, EC 2.7.4.31). Catalysed by 5-(aminomethyl)-3-furanmethanol phosphate kinase: VT84_31920.
4. New starting compound: L-Tyrosine <=> Tyramine. L-Tyrosine <=> Tyramine + CO2 (R00736, EC 4.1.1.28). Catalysed by aromatic-L-amino-acid/L-tryptophan decarboxylase: ddc (VT84_23180).
5. Tyramine <=> gamma-Glutamyltyramine. ATP + Tyramine + L-Glutamate <=> ADP + Orthophosphate + gamma-Glutamyltyramine (R10902, EC 6.3.4.24). Catalysed by tyramine---L-glutamate ligase: VT84_16265.
6. [5-(Aminomethyl)furan-3-yl]methyl diphosphate + gamma-Glutamyltyramine <=> (4-{4-[2-(gamma-L-Glutamylamino)ethyl]phenoxymethyl}furan-2-yl)methanamine. [5-(Aminomethyl)furan-3-yl]methyl diphosphate + gamma-Glutamyltyramine <=> (4-{4-[2-(gamma-L-Glutamylamino)ethyl]phenoxymethyl}furan-2-yl)methanamine + Diphosphate (R11040, EC 2.5.1.131). Catalysed by (4-(4-[2-(gamma-L-glutamylamino)ethyl]phenoxymethyl)furan-2-yl)methanamine synthase: VT84_31915.

## Menaquinone biosynthesis, futalosine pathway (module M00930, partly present)
1. Chorismate <=> 3-[(1-Carboxyvinyl)oxy]benzoate. Chorismate <=> 3-[(1-Carboxyvinyl)oxy]benzoate + H2O (R10666, EC 4.2.1.151). Catalysed by chorismate dehydratase: mqnA (VT84_38605).
2. 3-[(1-Carboxyvinyl)oxy]benzoate <=> 6-Amino-6-deoxyfutalosine. S-Adenosyl-L-methionine + 3-[(1-Carboxyvinyl)oxy]benzoate + H2O <=> 6-Amino-6-deoxyfutalosine + L-Methionine + HCO3- (R10667, EC 2.5.1.120). Catalysed by aminodeoxyfutalosine synthase: mqnE_1 (VT84_02115).
3. 6-Amino-6-deoxyfutalosine <=> Futalosine. 6-Amino-6-deoxyfutalosine + H2O <=> Futalosine + Ammonia (R10695, EC 3.5.4.40). Catalysed by aminodeoxyfutalosine deaminase: VT84_30495.
4. Futalosine <=> Dehypoxanthine futalosine. Reaction R08587. No gene is listed for this step.
5. Dehypoxanthine futalosine <=> Cyclic dehypoxanthine futalosine. Dehypoxanthine futalosine + S-Adenosyl-L-methionine <=> Cyclic dehypoxanthine futalosine + 5'-Deoxyadenosine + L-Methionine (R08588, EC 1.21.98.1). Catalysed by cyclic dehypoxanthinyl futalosine synthase: mqnE_2 (VT84_38600).
6. Cyclic dehypoxanthine futalosine <=> 1,4-Dihydroxy-6-naphthoate. Cyclic dehypoxanthine futalosine <=> 1,4-Dihydroxy-6-naphthoate + Glycerone (R08589, EC 4.1.99.29). Catalysed by 5,8-dihydroxy-2-naphthoate synthase: mqnD (VT84_32145).

## Thiamine biosynthesis, prokaryotes, AIR (+ DXP/glycine) => TMP/TPP (module M00895, partly present)
1. Sulfur-carrier protein <=> Adenylyl-[sulfur-carrier protein]. Reaction R07459. No gene is listed for this step.
2. Adenylyl-[sulfur-carrier protein] <=> Thiocarboxy-[sulfur-carrier protein]. Reaction R07461. No gene is listed for this step.
3. New starting compound: Glycine <=> Iminoglycine. Glycine + Oxygen <=> Iminoglycine + Hydrogen peroxide (R07463, EC 1.4.3.19). Catalysed by glycine oxidase: VT84_08715, hcnC (VT84_22585).
4. 1-Deoxy-D-xylulose 5-phosphate + Iminoglycine + Thiocarboxy-[sulfur-carrier protein] <=> 2-[(2R,5Z)-2-Carboxy-4-methylthiazol-5(2H)-ylidene]ethyl phosphate. 1-Deoxy-D-xylulose 5-phosphate + Iminoglycine + Thiocarboxy-[sulfur-carrier protein] <=> 2-[(2R,5Z)-2-Carboxy-4-methylthiazol-5(2H)-ylidene]ethyl phosphate + Sulfur-carrier protein + 2 H2O (R10247, EC 2.8.1.10). Catalysed by thiazole synthase: thiG (VT84_21620).
5. 2-[(2R,5Z)-2-Carboxy-4-methylthiazol-5(2H)-ylidene]ethyl phosphate <=> 2-(2-Carboxy-4-methylthiazol-5-yl)ethyl phosphate. Reaction R09977. No gene is listed for this step.
6. New starting compound: Aminoimidazole ribotide <=> 4-Amino-2-methyl-5-(phosphooxymethyl)pyrimidine. Aminoimidazole ribotide + S-Adenosyl-L-methionine <=> 4-Amino-2-methyl-5-(phosphooxymethyl)pyrimidine + 5'-Deoxyadenosine + L-Methionine + Formate + CO (R03472, EC 4.1.99.17). Catalysed by phosphomethylpyrimidine synthase: thiC (VT84_15925).
7. 4-Amino-2-methyl-5-(phosphooxymethyl)pyrimidine <=> 4-Amino-5-hydroxymethyl-2-methylpyrimidine diphosphate. Reaction R04509. No gene is listed for this step.
8. 4-Amino-5-hydroxymethyl-2-methylpyrimidine diphosphate + 2-(2-Carboxy-4-methylthiazol-5-yl)ethyl phosphate <=> Thiamin monophosphate. 4-Amino-5-hydroxymethyl-2-methylpyrimidine diphosphate + 2-(2-Carboxy-4-methylthiazol-5-yl)ethyl phosphate <=> Thiamin monophosphate + Diphosphate + CO2 (R10712, EC 2.5.1.3). Catalysed by thiamine-phosphate pyrophosphorylase: thiE (VT84_20095).
9. Thiamin monophosphate <=> Thiamin diphosphate. ATP + Thiamin monophosphate <=> ADP + Thiamin diphosphate (R00617, EC 2.7.4.16). Catalysed by thiamine-monophosphate kinase: thiL (VT84_16095).

## Pyridoxal phosphate biosynthesis, erythrose-4P => pyridoxal-P (module M00124, partly present)
1. D-Erythrose 4-phosphate <=> 4-Phospho-D-erythronate. Reaction R01825. No gene is listed for this step.
2. 4-Phospho-D-erythronate <=> 2-Oxo-3-hydroxy-4-phosphobutanoate. Reaction R04210. No gene is listed for this step.
3. 2-Oxo-3-hydroxy-4-phosphobutanoate <=> O-Phospho-4-hydroxy-L-threonine. Reaction R05085. No gene is listed for this step.
4. O-Phospho-4-hydroxy-L-threonine <=> 2-Amino-3-oxo-4-phosphonooxybutyrate. O-Phospho-4-hydroxy-L-threonine + NAD+ <=> 2-Amino-3-oxo-4-phosphonooxybutyrate + NADH + H+ (R05681, EC 1.1.1.262). Catalysed by 4-hydroxythreonine-4-phosphate dehydrogenase: pdxA2 (VT84_04615).
5. 2-Amino-3-oxo-4-phosphonooxybutyrate <=> 3-Amino-2-oxopropyl phosphate. 2-Amino-3-oxo-4-phosphonooxybutyrate <=> 3-Amino-2-oxopropyl phosphate + CO2 (R07406, EC 1.1.1.262). Catalysed by 4-hydroxythreonine-4-phosphate dehydrogenase: pdxA2.
6. 3-Amino-2-oxopropyl phosphate <=> Pyridoxine phosphate. 3-Amino-2-oxopropyl phosphate + 1-Deoxy-D-xylulose 5-phosphate <=> Pyridoxine phosphate + Orthophosphate + 2 H2O (R05838, EC 2.6.99.2). Catalysed by pyridoxine 5-phosphate synthase: pdxJ (VT84_31245).
7. Pyridoxine phosphate <=> Pyridoxal phosphate. Pyridoxine phosphate + Oxygen <=> Hydrogen peroxide + Pyridoxal phosphate (R00278, EC 1.4.3.5). Catalysed by pyridoxamine 5'-phosphate oxidase: pdxH (VT84_10080).

## Semi-phosphorylative Entner-Doudoroff pathway, gluconate => glycerate-3P (module M00308, partly present)
1. D-Gluconic acid <=> 2-Dehydro-3-deoxy-D-gluconate. Reaction R01538. No gene is listed for this step.
2. 2-Dehydro-3-deoxy-D-gluconate <=> 2-Dehydro-3-deoxy-6-phospho-D-gluconate. ATP + 2-Dehydro-3-deoxy-D-gluconate <=> ADP + 2-Dehydro-3-deoxy-6-phospho-D-gluconate (R01541, EC 2.7.1.45). Catalysed by 2-dehydro-3-deoxygluconokinase: kdgK_1 (VT84_00230), kdgK_2 (VT84_26995).
3. 2-Dehydro-3-deoxy-6-phospho-D-gluconate <=> D-Glyceraldehyde 3-phosphate + Pyruvate (R05605, EC 4.1.2.14). Catalysed by 2-dehydro-3-deoxyphosphogluconate aldolase / (4S)-4-hydroxy-2-oxoglutarate aldolase: kdgA (VT84_27000).
4. D-Glyceraldehyde 3-phosphate <=> 3-Phospho-D-glyceroyl phosphate. Reaction R01061 (gap1), as in step 2 of module M00002.
5. 3-Phospho-D-glyceroyl phosphate <=> 3-Phospho-D-glycerate. Reaction R01512 (pgk), as in step 3 of module M00002.

## Hydroxyproline degradation, trans-4-hydroxy-L-proline => 2-oxoglutarate (module M00948, partly present)
1. Hydroxyproline <=> cis-4-Hydroxy-D-proline (R03296, EC 5.1.1.8). Catalysed by 4-hydroxyproline epimerase: VT84_21635.
2. cis-4-Hydroxy-D-proline <=> 1-Pyrroline-4-hydroxy-2-carboxylate. cis-4-Hydroxy-D-proline + Acceptor <=> 1-Pyrroline-4-hydroxy-2-carboxylate + Reduced acceptor (R11428, EC 1.5.99.-). Catalysed by D-hydroxyproline dehydrogenase subunit beta: VT84_03105.
3. 1-Pyrroline-4-hydroxy-2-carboxylate <=> 2,5-Dioxopentanoate. 1-Pyrroline-4-hydroxy-2-carboxylate + H2O <=> 2,5-Dioxopentanoate + Ammonia (R02280, EC 3.5.4.22). Catalysed by 1-pyrroline-4-hydroxy-2-carboxylate deaminase: dapA_3 (VT84_21630), dapA_5 (VT84_29725).
4. 2,5-Dioxopentanoate <=> 2-Oxoglutarate. 2,5-Dioxopentanoate + NADP+ + H2O <=> 2-Oxoglutarate + NADPH + H+ (R00264, EC 1.2.1.26, 1.2.1.3). Catalysed by aldehyde dehydrogenase (NAD+): aldHT (VT84_02770), betB_2 (VT84_32325); 2,5-dioxopentanoate dehydrogenase: aldH (VT84_29740).

## GABA (gamma-Aminobutyrate) shunt (module M00027, partly present)
1. L-Glutamate <=> 4-Aminobutanoate. Reaction R00261. No gene is listed for this step.
2. 4-Aminobutanoate <=> Succinate semialdehyde. 4-Aminobutanoate + 2-Oxoglutarate <=> Succinate semialdehyde + L-Glutamate (R01648, EC 2.6.1.19). Catalysed by 4-aminobutyrate aminotransferase: davT (VT84_02780); 4-aminobutyrate aminotransferase / (S)-3-amino-2-methylpropionate transaminase / 5-aminovalerate transaminase: aruC (VT84_19135).
3. Succinate semialdehyde <=> Succinate. Succinate semialdehyde + NAD+ + H2O <=> Succinate + NADH + H+ (R00713, EC 1.2.1.16). Catalysed by succinate-semialdehyde dehydrogenase / glutarate-semialdehyde dehydrogenase: davD (VT84_20640). Alternatively: Succinate semialdehyde + NADP+ + H2O <=> Succinate + NADPH + H+ (R00714, EC 1.2.1.16, 1.2.1.79). Catalysed by succinate-semialdehyde dehydrogenase / glutarate-semialdehyde dehydrogenase: davD.

## C10-C20 isoprenoid biosynthesis, bacteria (module M00364, partly present)
1. Dimethylallyl diphosphate + Isopentenyl diphosphate <=> Geranyl diphosphate. Dimethylallyl diphosphate + Isopentenyl diphosphate <=> Diphosphate + Geranyl diphosphate (R01658, EC 2.5.1.1). Catalysed by geranylgeranyl diphosphate synthase, type II: VT84_35295.
2. Geranyl diphosphate + Isopentenyl diphosphate <=> trans,trans-Farnesyl diphosphate. Geranyl diphosphate + Isopentenyl diphosphate <=> Diphosphate + trans,trans-Farnesyl diphosphate (R02003, EC 2.5.1.10). Catalysed by geranylgeranyl diphosphate synthase, type II: VT84_35295.
3. trans,trans-Farnesyl diphosphate + Isopentenyl diphosphate <=> Geranylgeranyl diphosphate. trans,trans-Farnesyl diphosphate + Isopentenyl diphosphate <=> Diphosphate + Geranylgeranyl diphosphate (R02061, EC 2.5.1.29). Catalysed by geranylgeranyl diphosphate synthase, type II: VT84_35295.

## C1-unit interconversion, prokaryotes (module M00140, partly present)
1. Tetrahydrofolate <=> 5,10-Methylenetetrahydrofolate. Reaction R00945 (glyA), as in step 1 of module M00346.
2. 5,10-Methylenetetrahydrofolate <=> 5,10-Methenyltetrahydrofolate. 5,10-Methylenetetrahydrofolate + NADP+ <=> 5,10-Methenyltetrahydrofolate + NADPH (R01220, EC 1.5.1.5). Catalysed by methylenetetrahydrofolate/methylenetetrahydromethanopterin dehydrogenase (NADP+): mtdA (VT84_01765); methylenetetrahydrofolate dehydrogenase (NADP+) / methenyltetrahydrofolate cyclohydrolase: folD (VT84_15890).
3. 5,10-Methenyltetrahydrofolate <=> 10-Formyltetrahydrofolate. 5,10-Methenyltetrahydrofolate + H2O <=> 10-Formyltetrahydrofolate + H+ (R01655, EC 3.5.4.9). Catalysed by methylenetetrahydrofolate dehydrogenase (NADP+) / methenyltetrahydrofolate cyclohydrolase: folD.
4. 10-Formyltetrahydrofolate <=> Tetrahydrofolate. Reaction R00943. No gene is listed for this step.

## Galactose degradation, Leloir pathway, galactose => alpha-D-glucose-1P (module M00632, partly present)
1. D-Galactose <=> alpha-D-Galactose (R10619, EC 5.1.3.3). Catalysed by aldose 1-epimerase: mro (VT84_03865), galM (VT84_19355).
2. alpha-D-Galactose <=> alpha-D-Galactose 1-phosphate. Reaction R01092. No gene is listed for this step.
3. alpha-D-Galactose 1-phosphate + UDP-glucose <=> UDP-alpha-D-galactose + D-Glucose 1-phosphate. UDP-glucose + alpha-D-Galactose 1-phosphate <=> D-Glucose 1-phosphate + UDP-alpha-D-galactose (R00955, EC 2.7.7.12). Catalysed by UDPglucose--hexose-1-phosphate uridylyltransferase: galT (VT84_22645).
4. UDP-alpha-D-galactose <=> UDP-glucose. Reaction R00291 (VT84_03690, VT84_07110, VT84_11660, rfbB, galE_2), as in step 1 of module M01004.

## Leucine biosynthesis, 2-oxoisovalerate => 2-oxoisocaproate (module M00432, partly present)
1. 3-Methyl-2-oxobutanoic acid + Acetyl-CoA <=> alpha-Isopropylmalate. alpha-Isopropylmalate + CoA <=> Acetyl-CoA + 3-Methyl-2-oxobutanoic acid + H2O (R01213, EC 2.3.3.13). Catalysed by 2-isopropylmalate synthase: leuA_1 (VT84_10945), leuA_2 (VT84_15460).
2. alpha-Isopropylmalate => (2R,3S)-3-Isopropylmalate. alpha-Isopropylmalate <=> 2-Isopropylmaleate + H2O (R03968, EC 4.2.1.33). Catalysed by 3-isopropylmalate/(R)-2-methylmalate dehydratase large subunit: dmdA (VT84_02355); 3-isopropylmalate/(R)-2-methylmalate dehydratase small subunit: dmdB (VT84_38730). Then: (2R,3S)-3-Isopropylmalate <=> 2-Isopropylmaleate + H2O (R04001, EC 4.2.1.33). Catalysed by 3-isopropylmalate/(R)-2-methylmalate dehydratase large subunit: dmdA; 3-isopropylmalate/(R)-2-methylmalate dehydratase small subunit: dmdB.
3. (2R,3S)-3-Isopropylmalate <=> 4-Methyl-2-oxopentanoate. Reaction R04426 then R01652. No gene is listed for this step.

## Betaine degradation, bacteria, betaine => pyruvate (module M00975, partly present)
1. Betaine <=> N,N-Dimethylglycine. Reaction R13016. No gene is listed for this step.
2. N,N-Dimethylglycine <=> Sarcosine. Reaction R01564 or R01565 or R13028. No gene is listed for this step.
3. Sarcosine <=> Glycine. Sarcosine + H2O + Oxygen <=> Glycine + Formaldehyde + Hydrogen peroxide (R00610, EC 1.5.3.1). Catalysed by sarcosine oxidase: soxA (VT84_22380).
4. Glycine <=> L-Serine. Reaction R00945 (glyA), as in step 1 of module M00346.
5. L-Serine <=> Pyruvate. L-Serine <=> Pyruvate + Ammonia (R00220, EC 4.3.1.19). Catalysed by threonine dehydratase: ilvA (VT84_24305).

## GDP-DDmanHep biosynthesis, sedoheptulose-7P => GDP-DDmanHep (module M01028, partly present)
1. Sedoheptulose 7-phosphate <=> D-glycero-alpha-D-manno-Heptose 7-phosphate (R09769, EC 5.3.1.28). Catalysed by D-sedoheptulose 7-phosphate isomerase: gmhA1, gmhA.
2. D-glycero-alpha-D-manno-Heptose 7-phosphate <=> D-glycero-alpha-D-manno-Heptose 1,7-bisphosphate. D-glycero-alpha-D-manno-Heptose 7-phosphate + ATP <=> D-glycero-alpha-D-manno-Heptose 1,7-bisphosphate + ADP (R09770, EC 2.7.1.168). Catalysed by D-glycero-alpha-D-manno-heptose-7-phosphate kinase: hddA_1 (VT84_07095), hddA_2 (VT84_15600).
3. D-glycero-alpha-D-manno-Heptose 1,7-bisphosphate <=> D-glycero-alpha-D-manno-Heptose 1-phosphate. D-glycero-alpha-D-manno-Heptose 1,7-bisphosphate + H2O <=> D-glycero-alpha-D-manno-Heptose 1-phosphate + Orthophosphate (R09771, EC 3.1.3.83). Catalysed by D-glycero-D-manno-heptose 1,7-bisphosphate phosphatase: gmhB_1, gmhB_2, gmhB_3.
4. D-glycero-alpha-D-manno-Heptose 1-phosphate <=> GDP-D-glycero-alpha-D-manno-heptose. Reaction R09772. No gene is listed for this step.

## UDP-MurNAc biosynthesis, anhMurNAc => UDP-MurNAc (module M00996, partly present)
1. 1,6-Anhydro-N-acetyl-beta-muramate <=> N-Acetylmuramic acid 6-phosphate. ATP + 1,6-Anhydro-N-acetyl-beta-muramate + H2O <=> ADP + N-Acetylmuramic acid 6-phosphate (R12755, EC 2.7.1.170). Catalysed by anhydro-N-acetylmuramic acid kinase: anmK (VT84_01345).
2. N-Acetylmuramic acid 6-phosphate <=> N-Acetylmuramate. N-Acetylmuramic acid 6-phosphate + H2O <=> N-Acetylmuramate + Orthophosphate (R11785, EC 3.1.3.105). Catalysed by N-acetyl-D-muramate 6-phosphate phosphatase: gph_3 (VT84_35760).
3. N-Acetylmuramate <=> N-Acetylmuramic acid alpha-1-phosphate. Reaction R11024. No gene is listed for this step.
4. N-Acetylmuramic acid alpha-1-phosphate <=> UDP-N-acetylmuramate. N-Acetylmuramic acid alpha-1-phosphate + UTP <=> UDP-N-acetylmuramate + Diphosphate (R11025, EC 2.7.7.99). Catalysed by N-acetyl-alpha-D-muramate 1-phosphate uridylyltransferase: hddC_1 (VT84_07090).

## Polyamine biosynthesis, arginine => agmatine => putrescine => spermidine (module M00133, partly present)
1. L-Arginine <=> Agmatine. L-Arginine <=> Agmatine + CO2 (R00566, EC 4.1.1.19). Catalysed by arginine decarboxylase: speA (VT84_37405).
2. Agmatine <=> Putrescine. Agmatine + H2O <=> Putrescine + Urea (R01157, EC 3.5.3.11). Catalysed by agmatinase: VT84_29300.
3. New starting compound: S-Adenosyl-L-methionine <=> S-Adenosylmethioninamine. Reaction R00178. No gene is listed for this step.
4. S-Adenosylmethioninamine + Putrescine <=> Spermidine. Reaction R01920. No gene is listed for this step.

## Acylglycerol degradation (module M00098, partly present)
1. Triacylglycerol <=> 1,2-Diacyl-sn-glycerol. Triacylglycerol + H2O <=> 1,2-Diacyl-sn-glycerol + Fatty acid (R02250, EC 3.1.1.3). Catalysed by triacylglycerol lipase: lip (VT84_17875).
2. 1,2-Diacyl-sn-glycerol <=> 1-Acylglycerol. 1,2-Diacyl-sn-glycerol + H2O <=> 1-Acylglycerol + Fatty acid (R02687, EC 3.1.1.3). Catalysed by triacylglycerol lipase: lip.
3. 1-Acylglycerol <=> Glycerol. Reaction R01351. No gene is listed for this step.

## Glycogen degradation, glycogen => glucose-6P (module M00855, partly present)
1. Starch <=> D-Glucose 1-phosphate. Starch + Orthophosphate <=> Amylose + D-Glucose 1-phosphate (R02111, EC 2.4.1.1). Catalysed by glycogen phosphorylase: glgP_1 (VT84_14855), glgP_2 (VT84_17380), malP (VT84_25550); 4-alpha-glucanotransferase: malQ (VT84_16680).
2. D-Glucose 1-phosphate <=> D-Glucose 6-phosphate (R08639, EC 5.4.2.2). Catalysed by phosphoglucomutase: pgm_1, pgcA, pgm_2.

## UDP-GlcNAc biosynthesis, eukaryotes, Fru-6P => UDP-GlcNAc (module M00892, partly present)
1. D-Fructose 6-phosphate <=> D-Glucosamine 6-phosphate. L-Glutamine + D-Fructose 6-phosphate <=> L-Glutamate + D-Glucosamine 6-phosphate (R00768, EC 2.6.1.16). Catalysed by glutamine---fructose-6-phosphate transaminase (isomerizing): glmS_1 (VT84_02825), glmS_2 (VT84_25320).
2. D-Glucosamine 6-phosphate <=> N-Acetyl-D-glucosamine 6-phosphate. Reaction R02058. No gene is listed for this step.
3. N-Acetyl-D-glucosamine 6-phosphate <=> N-Acetyl-alpha-D-glucosamine 1-phosphate. Reaction R08193. No gene is listed for this step.
4. N-Acetyl-alpha-D-glucosamine 1-phosphate <=> UDP-N-acetyl-alpha-D-glucosamine. UTP + N-Acetyl-alpha-D-glucosamine 1-phosphate <=> Diphosphate + UDP-N-acetyl-alpha-D-glucosamine (R00416, EC 2.7.7.23). Catalysed by UDP-N-acetylglucosamine/UDP-N-acetylgalactosamine diphosphorylase: VT84_14840.

## Guanine ribonucleotide degradation, GMP => Urate (module M00959, partly present)
1. GMP <=> Guanosine. GMP + H2O <=> Guanosine + Orthophosphate (R01227, EC 3.1.3.5). Catalysed by 5'-nucleotidase: yutF (VT84_02270); 5'/3'-nucleotidase: surE_1 (VT84_05300), surE_2 (VT84_17175).
2. Guanosine <=> Guanine. Guanosine + Orthophosphate <=> Guanine + alpha-D-Ribose 1-phosphate (R02147, EC 2.4.2.1). Catalysed by purine-nucleoside phosphorylase: punA_1 (VT84_13070), punA_2 (VT84_15205).
3. Guanine <=> Xanthine. Reaction R01676. No gene is listed for this step.
4. Xanthine <=> Urate. Reaction R02103 or R02107. No gene is listed for this step.

## Zeaxanthin biosynthesis, lycopene => beta-carotene => zeaxanthin (module M01045, partly present)
1. Lycopene <=> gamma-Carotene. Reaction R05341. No gene is listed for this step.
2. gamma-Carotene <=> beta-Carotene. Reaction R03824. No gene is listed for this step.
3. beta-Carotene => beta-Cryptoxanthin. beta-Carotene + 2 Reduced ferredoxin + H+ + Oxygen <=> beta-Cryptoxanthin + 2 Oxidized ferredoxin + H2O (R07558, EC 1.14.13.-). Catalysed by beta-carotene hydroxylase: VT84_06875.
4. beta-Cryptoxanthin => Zeaxanthin. beta-Cryptoxanthin + 2 Reduced ferredoxin + H+ + Oxygen <=> Zeaxanthin + 2 Oxidized ferredoxin + H2O (R07559, EC 1.14.13.-). Catalysed by beta-carotene hydroxylase: VT84_06875.

## Further reactions
3-Oxohexanoyl-CoA <=> Butanoyl-CoA + Acetyl-CoA. Acetyl-CoA + Butanoyl-CoA <=> CoA + 3-Oxohexanoyl-CoA (R01177, EC 2.3.1.9). Catalysed by acetyl-CoA C-acetyltransferase: thlA (VT84_29765).
Crotonoyl-CoA <=> (S)-3-Hydroxybutanoyl-CoA. (S)-3-Hydroxybutanoyl-CoA <=> Crotonoyl-CoA + H2O (R03026, EC 4.2.1.150). Catalysed by short-chain-enoyl-CoA hydratase: fadJ_1 (VT84_00185), fadJ_2 (VT84_03225).
Acetoacetyl-CoA <=> Acetyl-CoA. 2 Acetyl-CoA <=> CoA + Acetoacetyl-CoA (R00238, EC 2.3.1.9). Catalysed by acetyl-CoA C-acetyltransferase: thlA.
7,9,12-Octaketide intermediate 3 <=> Octaketide bicyclic intermediate. 7,9,12-Octaketide intermediate 3 <=> Octaketide bicyclic intermediate + H2O (R09305, EC 4.-.-.-). Catalysed by cyclase: cphA (VT84_32290).
2-Hydroxymuconate semialdehyde <=> 2-Hydroxymuconate. 2-Hydroxymuconate semialdehyde + NAD+ + H2O <=> 2-Hydroxymuconate + NADH + H+ (R02762, EC 1.2.1.85). Catalysed by aminomuconate-semialdehyde/2-hydroxymuconate-6-semialdehyde dehydrogenase: amnC.
2-Hydroxymuconate <=> gamma-Oxalocrotonate (R03966, EC 5.3.2.6). Catalysed by 4-oxalocrotonate tautomerase: VT84_00110.
2-Hydroxy-2,4-pentadienoate <=> 4-Hydroxy-2-oxopentanoate. 2-Hydroxy-2,4-pentadienoate + H2O <=> 4-Hydroxy-2-oxopentanoate (R02601, EC 4.2.1.80). Catalysed by 2-keto-4-pentenoate hydratase: tesE (VT84_10640).
2-Hydroxy-5-methyl-cis,cis-muconic semialdehyde <=> 2-Hydroxy-5-methyl-cis,cis-muconate. 2-Hydroxy-5-methyl-cis,cis-muconic semialdehyde + NAD+ + H2O <=> 2-Hydroxy-5-methyl-cis,cis-muconate + NADH + H+ (R05353, EC 1.2.1.85). Catalysed by aminomuconate-semialdehyde/2-hydroxymuconate-6-semialdehyde dehydrogenase: amnC.
2-Hydroxy-5-methyl-cis,cis-muconate <=> 2-Oxo-5-methyl-cis-muconate (R05389, EC 5.3.2.6). Catalysed by 4-oxalocrotonate tautomerase: VT84_00110.
(R)-3-Hydroxybutanoyl-CoA <=> Crotonoyl-CoA. (R)-3-Hydroxybutanoyl-CoA <=> Crotonoyl-CoA + H2O (R03027, EC 4.2.1.55). Catalysed by 3-hydroxybutyryl-CoA dehydratase: paaZ_1 (VT84_09910), paaZ_2 (VT84_34445).
2-Oxoglutarate <=> L-Glutamate. L-Glutamate + NADP+ + H2O <=> 2-Oxoglutarate + Ammonia + NADPH + H+ (R00248, EC 1.4.1.13, 1.4.1.3). Catalysed by glutamate dehydrogenase (NAD(P)+): gdhA (VT84_21260); glutamate synthase (NADPH) small chain: gltB_2 (VT84_13250).
trans-Anhydromevalonate 5-phosphate <=> Isopentenyl phosphate. trans-Anhydromevalonate 5-phosphate <=> Isopentenyl phosphate + CO2 (R12895, EC 4.1.1.126). Catalysed by flavin prenyltransferase: VT84_19675.
D-Fructose 6-phosphate <=> D-Fructose 1,6-bisphosphate. ATP + D-Fructose 6-phosphate <=> ADP + D-Fructose 1,6-bisphosphate (R00756, EC 2.7.1.11). Catalysed by ATP-dependent phosphofructokinase / diphosphate-dependent phosphofructokinase: pfkA1 (VT84_07750).
5-Aminopentanoate <=> 5-Oxopentanoate. 5-Aminopentanoate + 2-Oxoglutarate <=> 5-Oxopentanoate + L-Glutamate (R02274, EC 2.6.1.48). Catalysed by 4-aminobutyrate aminotransferase / (S)-3-amino-2-methylpropionate transaminase / 5-aminovalerate transaminase: aruC.
5-Oxopentanoate <=> Glutarate. 5-Oxopentanoate + NAD+ + H2O <=> Glutarate + NADH + H+ (R02401, EC 1.2.1.20). Catalysed by succinate-semialdehyde dehydrogenase / glutarate-semialdehyde dehydrogenase: davD.
(S)-2-Hydroxyglutarate <=> 2-Oxoglutarate. (S)-2-Hydroxyglutarate + Quinone <=> 2-Oxoglutarate + Hydroquinone (R12217, EC 1.1.5.13). Catalysed by (S)-2-hydroxyglutarate dehydrogenase: lhgO (VT84_22260).
L-2-Aminoadipate <=> 2-Oxoadipate. L-2-Aminoadipate + 2-Oxoglutarate <=> 2-Oxoadipate + L-Glutamate (R01939, EC 2.6.1.39). Catalysed by 2-aminoadipate transaminase: lysN (VT84_34985).
2-Phosphoglycolate <=> Glycolate. 2-Phosphoglycolate + H2O <=> Glycolate + Orthophosphate (R01334, EC 3.1.3.18). Catalysed by phosphoglycolate phosphatase: gph_2 (VT84_30855), ppaX_2 (VT84_36150).
Glycolate + Oxygen <=> Glyoxylate + Hydrogen peroxide (R00475, EC 1.1.3.15). Catalysed by glycolate dehydrogenase FAD-linked subunit: VT84_21165; glycolate dehydrogenase FAD-binding subunit: VT84_21150; glycolate dehydrogenase iron-sulfur subunit: lutA (VT84_21140).
Glyoxylate + L-Glutamate <=> 2-Oxoglutarate + Glycine. Glycine + 2-Oxoglutarate <=> Glyoxylate + L-Glutamate (R00372, EC 2.6.1.44, 2.6.1.-). Catalysed by alanine-glyoxylate transaminase / serine-glyoxylate transaminase / serine-pyruvate transaminase: pucG; 2-aminoadipate transaminase: lysN.
